# Amino sugar and nucleotide sugar metabolism - Bifidobacterium longum subsp. longum BBMN68
KEGG pathway blb00520
Organism: Bifidobacterium longum subsp. longum BBMN68 (Prokaryotes > Bacteria > Actinomycetota > Bifidobacterium)
Genes are placed on KEGG's reference pathway by orthology. The organism may not use every step.
Class: Metabolism > Glycan biosynthesis and metabolism

UDP-MurNAc biosynthesis, Fru-6P => UDP-MurNAc (module M00995, complete in this genome)
Step 1: D-Fructose 6-phosphate => D-Glucosamine 6-phosphate. L-Glutamine + D-Fructose 6-phosphate <=> L-Glutamate + D-Glucosamine 6-phosphate (R00768, EC 2.6.1.16). Catalysed by glutamine---fructose-6-phosphate transaminase (isomerizing): glmS (BBMN68_937).
Step 2: D-Glucosamine 6-phosphate <=> alpha-D-Glucosamine 1-phosphate. alpha-D-Glucosamine 1-phosphate <=> D-Glucosamine 6-phosphate (R02060, EC 5.4.2.10). Catalysed by phosphoglucosamine mutase: manB (BBMN68_949).
Step 3: alpha-D-Glucosamine 1-phosphate => N-Acetyl-alpha-D-glucosamine 1-phosphate. Acetyl-CoA + alpha-D-Glucosamine 1-phosphate <=> CoA + N-Acetyl-alpha-D-glucosamine 1-phosphate (R05332, EC 2.3.1.157). Catalysed by bifunctional UDP-N-acetylglucosamine pyrophosphorylase / glucosamine-1-phosphate N-acetyltransferase: glmU (BBMN68_725).
Step 4: N-Acetyl-alpha-D-glucosamine 1-phosphate => UDP-N-acetyl-alpha-D-glucosamine. UTP + N-Acetyl-alpha-D-glucosamine 1-phosphate <=> Diphosphate + UDP-N-acetyl-alpha-D-glucosamine (R00416, EC 2.7.7.23). Catalysed by bifunctional UDP-N-acetylglucosamine pyrophosphorylase / glucosamine-1-phosphate N-acetyltransferase: glmU.
Step 5: UDP-N-acetyl-alpha-D-glucosamine => UDP-N-acetyl-3-(1-carboxyvinyl)-D-glucosamine. Phosphoenolpyruvate + UDP-N-acetyl-alpha-D-glucosamine <=> UDP-N-acetyl-3-(1-carboxyvinyl)-D-glucosamine + Orthophosphate (R00660, EC 2.5.1.7). Catalysed by UDP-N-acetylglucosamine 1-carboxyvinyltransferase: murA (BBMN68_1525).
Step 6: UDP-N-acetyl-3-(1-carboxyvinyl)-D-glucosamine => UDP-N-acetylmuramate. UDP-N-acetylmuramate + NAD+ <=> UDP-N-acetyl-3-(1-carboxyvinyl)-D-glucosamine + NADH + H+ (R03191, EC 1.3.1.98). Catalysed by UDP-N-acetylmuramate dehydrogenase: murB (BBMN68_1592). Alternatively: UDP-N-acetylmuramate + NADP+ <=> UDP-N-acetyl-3-(1-carboxyvinyl)-D-glucosamine + NADPH + H+ (R03192, EC 1.3.1.98). Catalysed by UDP-N-acetylmuramate dehydrogenase: murB.

UDP-Glc biosynthesis, Glc => UDP-Glc (module M00549, complete in this genome)
Step 1: alpha-D-Glucose => alpha-D-Glucose 6-phosphate. ATP + alpha-D-Glucose <=> ADP + alpha-D-Glucose 6-phosphate (R01786, EC 2.7.1.2). Catalysed by glucokinase: BBMN68_1723, BBMN68_232. Alternatively: Polyphosphate + alpha-D-Glucose <=> Polyphosphate + alpha-D-Glucose 6-phosphate (R02189, EC 2.7.1.63). Catalysed by polyphosphate glucokinase: BBMN68_87.
Step 2: alpha-D-Glucose 6-phosphate <=> D-Glucose 1-phosphate. D-Glucose 1-phosphate <=> alpha-D-Glucose 6-phosphate (R00959, EC 5.4.2.2). Catalysed by phosphoglucomutase: pgm (BBMN68_1663).
Step 3: D-Glucose 1-phosphate <=> UDP-glucose. UTP + D-Glucose 1-phosphate <=> Diphosphate + UDP-glucose (R00289, EC 2.7.7.9). Catalysed by UTP--glucose-1-phosphate uridylyltransferase: BBMN68_428.

UDP-Gal biosynthesis, Gal => UDP-Gal (module M00554, complete in this genome)
Step 1: alpha-D-Galactose => alpha-D-Galactose 1-phosphate. ATP + alpha-D-Galactose <=> ADP + alpha-D-Galactose 1-phosphate (R01092, EC 2.7.1.6). Catalysed by galactokinase: galK (BBMN68_976).
Step 2: alpha-D-Galactose 1-phosphate <=> UDP-alpha-D-galactose. UDP-glucose + alpha-D-Galactose 1-phosphate <=> D-Glucose 1-phosphate + UDP-alpha-D-galactose (R00955, EC 2.7.7.12). Catalysed by UDPglucose--hexose-1-phosphate uridylyltransferase: galT2 (BBMN68_1675), galT1 (BBMN68_977).

UDP-Galf biosynthesis, UDP-Glc => UDP-Galf (module M01004, complete in this genome)
Step 1: UDP-glucose <=> UDP-alpha-D-galactose (R00291, EC 5.1.3.2). Catalysed by UDP-glucose 4-epimerase: galE1 (BBMN68_1676), galE2 (BBMN68_1703).
Step 2: UDP-alpha-D-galactose <=> UDP-alpha-D-galactofuranose (R00505, EC 5.4.99.9). Catalysed by UDP-galactopyranose mutase: glf (BBMN68_1504).

Further reactions
- UDP-glucose => UDP-glucuronate. UDP-glucose + H2O + 2 NAD+ <=> UDP-glucuronate + 2 NADH + 2 H+ (R00286, EC 1.1.1.22). Catalysed by UDPglucose 6-dehydrogenase: BBMN68_1501.
- D-Glucosamine 6-phosphate => D-Fructose 6-phosphate. D-Glucosamine 6-phosphate + H2O <=> D-Fructose 6-phosphate + Ammonia (R00765, EC 3.5.99.6). Catalysed by glucosamine-6-phosphate deaminase: nagB (BBMN68_234).
- N-Acetyl-D-glucosamine 6-phosphate => D-Glucosamine 6-phosphate. N-Acetyl-D-glucosamine 6-phosphate + H2O <=> D-Glucosamine 6-phosphate + Acetate (R02059, EC 3.5.1.25). Catalysed by N-acetylglucosamine-6-phosphate deacetylase: nagA (BBMN68_235).
- Chitobiose => N-Acetyl-D-glucosamine. Chitobiose + H2O <=> 2 N-Acetyl-D-glucosamine (R00022, EC 3.2.1.52). Catalysed by beta-N-acetylhexosaminidase: bglX1 (BBMN68_777).
- alpha-D-Glucose 6-phosphate <=> beta-D-Fructose 6-phosphate (R02740, EC 5.3.1.9). Catalysed by glucose-6-phosphate isomerase: pgi (BBMN68_1041).
- alpha-D-Glucose 6-phosphate <=> D-Fructose 6-phosphate (R13199, EC 5.3.1.9). Catalysed by glucose-6-phosphate isomerase: pgi.
- D-Glucose 1-phosphate <=> ADP-glucose. ATP + D-Glucose 1-phosphate <=> Diphosphate + ADP-glucose (R00948, EC 2.7.7.27). Catalysed by glucose-1-phosphate adenylyltransferase: glgC (BBMN68_606).
- D-Glucose 1-phosphate => dTDP-glucose. dTTP + D-Glucose 1-phosphate <=> Diphosphate + dTDP-glucose (R02328, EC 2.7.7.24). Catalysed by glucose-1-phosphate thymidylyltransferase: rfbA (BBMN68_1489).
- UDP-L-arabinose <=> UDP-L-arabinofuranose (R09009, EC 5.4.99.9). Catalysed by UDP-galactopyranose mutase: glf.
- Arabinan => L-Arabinose. Arabinan + H2O <=> Arabinan + L-Arabinose (R01762, EC 3.2.1.55). Catalysed by alpha-L-arabinofuranosidase: abfA5 (BBMN68_1646), abfA2 (BBMN68_928); arabinoxylan arabinofuranohydrolase: BBMN68_1572.
- D-Fructose => D-Fructose 6-phosphate. ATP + D-Fructose <=> ADP + D-Fructose 6-phosphate (R00760, EC 2.7.1.4). Catalysed by fructokinase: kdgK (BBMN68_230).

Modules complete in this genome
- UDP-Glc biosynthesis, Glc => UDP-Glc (M00549)
- UDP-Gal biosynthesis, Gal => UDP-Gal (M00554)
- UDP-GlcNAc biosynthesis, prokaryotes, Fru-6P => UDP-GlcNAc (M00909)
- UDP-MurNAc biosynthesis, Fru-6P => UDP-MurNAc (M00995)
- UDP-Galf biosynthesis, UDP-Glc => UDP-Galf (M01004)
